C_symbiosum (DriesClose/Validation-PaRMMoSaHN): starch degradation I
Organism: an organism or community that the file does not name
9 reactions and 2 genes.

1. sucrose glucohydrolase (rxn00575_c0), EC 3.2.1.26, 3.2.1.48
   H2O + Sucrose → D-Glucose + D-Fructose  (cytosol)
   Genes: NOEMGP_12705 or NOEMGP_15450

2. Maltodextrin glucosidase (maltotriose) (rxn05746_c0), EC 3.2.1.20
   H2O + Amylotriose → Maltose + D-Glucose  (cytosol)
   Genes: NOEMGP_12705

3. maltose glucohydrolase (rxn00022_c0), EC 3.2.1.20
   H2O + Maltose → 2 D-Glucose  (cytosol)
   Genes: NOEMGP_12705

4. Maltodextrin glucosidase (dextrin) (rxn09989_c0), EC 3.2.1.20
   5 H2O + Dextrin → 6 D-Glucose  (cytosol)
   Genes: NOEMGP_12705

5. maltose glucohydrolase (rxn15010_c0), EC 3.2.1.20
   H2O + alpha-Maltose → 2 ALPHA-D-GLUCOSE  (cytosol)
   Genes: NOEMGP_12705

6. maltose glucohydrolase (rxn15011_c0), EC 3.2.1.20
   H2O + beta-Maltose → 2 ALPHA-D-GLUCOSE  (cytosol)
   Genes: NOEMGP_12705

7. sucrose glucohydrolase (rxn15067_c0), EC 3.2.1.20
   H2O + Sucrose → D-Fructose + beta-D-Glucose  (cytosol)
   Genes: NOEMGP_12705

8. sucrose glucohydrolase (rxn15068_c0), EC 3.2.1.20
   H2O + Sucrose → D-Fructose + ALPHA-D-GLUCOSE  (cytosol)
   Genes: NOEMGP_12705

9. maltodextrin glucosidase (rxn90024_c0), EC 3.2.1.20
   3 H2O + Maltodextrin → 4 D-Glucose  (cytosol)
   Genes: NOEMGP_12705

Genes: NOEMGP_12705, NOEMGP_15450